# Mycolic acid biosynthesis - Dehalococcoides mccartyi CG5
KEGG pathway dmz00074
Organism: Dehalococcoides mccartyi CG5 (Prokaryotes > Bacteria > Chloroflexota > Dehalococcoides)
The steps and any description are KEGG's general ones. This genome's genes are matched to them by orthology.
Class: Metabolism > Lipid metabolism

Mycolic acids are alpha-alkyl, beta-hydroxy long-chain fatty acids, which are essential components of the cell walls of mycobacteria and related bacteria such as Nocardia and Rhodococcus. The structures of mycolic acids are composed of a meromycolic chain and an alpha-branch. Functional groups and carbon chain lengths vary depending on the genus, species and strain levels of bacteria. Corynebacteria also synthesize mycolic acids, called corynomycolic acids, which are shorter and less modified than mycobacterial mycolic acids. In mycobacteria, the biosynthetic pathway starts with de novo synthesis and elongation of fatty acids by FAS I and FAS II, respectively. FAS II products undergo further elongation, desaturation and modification to produce meromycolic acids, while carboxylation of very-long-chain acyl-CoA further elongated by FAS I yields carboxyacyl-CoA (alpha-branch). Mycolic beta-ketoester formed by condensation of the activated meromycolic chain and the carboxylated acyl chain, upon reduction, leads to the mature mycolate, TMM (trehalose monomycolate). Mycolyltransferase (Ag85) then catalyzes the transfer of a mycolate from TMM to the cell wall arabinogalactan and to other TMMs to form mAGP and TDM (trehalose dimycolate), respectively.

Reactions
- Malonyl-CoA + Acyl-carrier protein => Malonyl-[acyl-carrier protein]. Malonyl-CoA + Acyl-carrier protein <=> CoA + Malonyl-[acyl-carrier protein] (R01626, EC 2.3.1.39). Catalysed by [acyl-carrier-protein] S-malonyltransferase: X794_05345.
- Apo-[acyl-carrier protein] => Acyl-carrier protein. CoA + Apo-[acyl-carrier protein] <=> Adenosine 3',5'-bisphosphate + Acyl-carrier protein (R01625, EC 2.7.8.7). Catalysed by holo-[acyl-carrier protein] synthase: acpS (X794_01650).

Other genes on the map
- X794_05360: acyl carrier protein [K02078]
